AGORA2 Clostridium sp D5: Phenylalanine metabolism
Organism: Clostridium sp D5
10 reactions and 12 genes.

reaction | equation | compartment | EC | gene rule | PMID
3-deoxy-D-arabino-heptulosonate 7-phosphate synthetase | D-Erythrose 4-phosphate + H2O + Phosphoenolpyruvate -> 2-Dehydro-3-deoxy-D-arabino-heptonate 7-phosphate + phosphate | cytosol | 4.1.2.15 | unknown gene and HMPREF0240_RS20885 and HMPREF0240_RS09780 | -
3-dehydroquinate synthase | 2-Dehydro-3-deoxy-D-arabino-heptonate 7-phosphate -> 3-Dehydroquinate + phosphate | cytosol | 4.2.3.4 | HMPREF0240_RS09775 | -
3-dehydroquinate dehydratase, irreversible | 3-Dehydroquinate -> 3-Dehydroshikimate + H2O | cytosol | 4.2.1.10 | HMPREF0240_RS12555 | -
shikimate dehydrogenase | 3-Dehydroshikimate + H+ + NADPH <-> NADP+ + Shikimate | cytosol | 1.1.1.25 | HMPREF0240_RS09770 | -
shikimate kinase | ATP + Shikimate -> ADP + H+ + Shikimate 5-phosphate | cytosol | 2.7.1.71 | HMPREF0240_RS09405 or HMPREF0240_RS18380 | -
3-phosphoshikimate 1-carboxyvinyltransferase | Phosphoenolpyruvate + Shikimate 5-phosphate <-> 5-O-(1-Carboxyvinyl)-3-phosphoshikimate + phosphate | cytosol | 2.5.1.19 | HMPREF0240_RS07865 | -
chorismate synthase | 5-O-(1-Carboxyvinyl)-3-phosphoshikimate -> chorismate + phosphate | cytosol | 4.2.3.5 | HMPREF0240_RS14360 | -
L-arogenate:2-oxoglutarate aminotransferase | L-Arogenate + Oxaloacetate <-> L-aspartate + Prephenate | cytosol | 2.6.1.57 | HMPREF0240_RS13705 | -
prephenate dehydratase | H+ + Prephenate -> CO2 + H2O + keto-phenylpyruvate | cytosol | 4.2.1.51 | HMPREF0240_RS20925 | -
Phenylalanine Transaminase | 2-Oxoglutarate + L-phenylalanine <-> L-glutamate + keto-phenylpyruvate | cytosol | 2.6.1.1, 2.6.1.42, 2.6.1.5, 2.6.1.57, 2.6.1.58, 2.6.1.9 | HMPREF0240_RS13705 or (unknown gene and HMPREF0240_RS13710) | -

Genes: HMPREF0240_RS14360, HMPREF0240_RS20885, HMPREF0240_RS09780, HMPREF0240_RS09775, HMPREF0240_RS12555, HMPREF0240_RS13705, HMPREF0240_RS13710, HMPREF0240_RS20925, HMPREF0240_RS07865, HMPREF0240_RS09770, HMPREF0240_RS09405, HMPREF0240_RS18380